One subsystem of Lactobacillus rhamnosus strain 906_LRHA (Tjmoutinho/Lactobacillus), a genome-scale metabolic model of Lacticaseibacillus rhamnosus: 3 reactions and 6 genes.
The model file names no subsystems; reactions are grouped by the subsystem or pathway that their identifiers have in BiGG, VMH, KEGG or MetaCyc, so a group may be only a fragment of its pathway.

reaction | equation | compartment | EC | gene rule | PMID
Sedoheptulose 1,7-bisphosphate D-glyceraldehyde-3-phosphate-lyase | Sedoheptulose 1,7-bisphosphate ⇌ Glycerone-phosphate + D-Erythrose4-phosphate | cytosol | 4.1.2.-, 4.1.2.13 | 47715__SBML_DOTrSBML_DOT__peg_._1801 or 47715__SBML_DOTrSBML_DOT__peg_._2401 or 47715__SBML_DOTrSBML_DOT__peg_._2781 or 47715__SBML_DOTrSBML_DOT__peg_._2942 | -
Sedoheptulose 1,7-bisphosphate 1-phosphohydrolase | H2O + Sedoheptulose 1,7-bisphosphate → Phosphate + Sedoheptulose7-phosphate | cytosol | 3.1.3.11, 3.1.3.37 | 47715__SBML_DOTrSBML_DOT__peg_._2196 | -
D-fructose-6-phosphate D-erythrose-4-phosphate-lyase (adding phosphate; acetyl-phosphate-forming) | Phosphate + D-fructose-6-phosphate → H2O + Acetylphosphate + D-Erythrose4-phosphate | cytosol | 4.1.2.22 | 47715__SBML_DOTrSBML_DOT__peg_._1813 | -

Subsystem: Carbon fixation in photosynthetic organisms